m9-EX_glyc_e5.0Context_Model (extrevaro/e-merlin): Threonine and Lysine Metabolism
Organism: Escherichia coli str. K-12 substr. MG1655
14 reactions and 15 genes.
The model file names no subsystems; reactions are grouped by the subsystem or pathway that their identifiers have in BiGG, VMH, KEGG or MetaCyc, so a group may be only a fragment of its pathway.

reaction | equation | compartment | EC | gene rule | PMID
Aspartate kinase | L-Aspartate + ATP C10H12N5O13P3 <=> 4-Phospho-L-aspartate + ADP C10H12N5O10P2 | cytosol | 2.7.2.4 | thrA [b0002] or metL [b3940] or lysC [b4024] | -
Aspartate-semialdehyde dehydrogenase | L-Aspartate 4-semialdehyde + Nicotinamide adenine dinucleotide phosphate + Phosphate <=> 4-Phospho-L-aspartate + H+ + Nicotinamide adenine dinucleotide phosphate - reduced | cytosol | 1.2.1.11 | asd [b3433] | -
Aminopropanol dehydrogenase reversible | Aminoacetone + H+ + Nicotinamide adenine dinucleotide - reduced <=> 1-Aminopropan-2-ol + Nicotinamide adenine dinucleotide | cytosol | 1.1.1.75, 2.3.1.37 | gldA [b3945] | -
Homoserine dehydrogenase (NADPH) | L-Homoserine + Nicotinamide adenine dinucleotide phosphate <=> L-Aspartate 4-semialdehyde + H+ + Nicotinamide adenine dinucleotide phosphate - reduced | cytosol | 1.1.1.3 | thrA [b0002] or metL [b3940] | -
Dihydrodipicolinate synthase | L-Aspartate 4-semialdehyde + Pyruvate => 2,3-Dihydrodipicolinate + 2 H2O + H+ | cytosol | - | dapA [b2478] | -
Dihydrodipicolinate reductase (NADPH) | 2,3-Dihydrodipicolinate + H+ + Nicotinamide adenine dinucleotide phosphate - reduced => Nicotinamide adenine dinucleotide phosphate + 2,3,4,5-Tetrahydrodipicolinate | cytosol | 1.3.1.26 | dapB [b0031] | -
Tetrahydrodipicolinate succinylase | H2O + Succinyl-CoA + 2,3,4,5-Tetrahydrodipicolinate => Coenzyme A + N-Succinyl-2-L-amino-6-oxoheptanedioate | cytosol | 2.3.1.117 | dapD [b0166] | -
Succinyldiaminopimelate transaminase | 2-Oxoglutarate + N-Succinyl-LL-2,6-diaminoheptanedioate <=> L-Glutamate + N-Succinyl-2-L-amino-6-oxoheptanedioate | cytosol | 2.6.1.17 | argD [b3359] | -
Homoserine kinase | ATP C10H12N5O13P3 + L-Homoserine => ADP C10H12N5O10P2 + H+ + O-Phospho-L-homoserine | cytosol | 2.7.1.39 | thrB [b0003] | -
Threonine synthase | H2O + O-Phospho-L-homoserine => Phosphate + L-Threonine | cytosol | 4.2.3.1 | thrC [b0004] | -
Succinyl-diaminopimelate desuccinylase | H2O + N-Succinyl-LL-2,6-diaminoheptanedioate => LL-2,6-Diaminoheptanedioate + Succinate | cytosol | 3.5.1.18 | dapE [b2472] | -
Diaminopimelate epimerase | LL-2,6-Diaminoheptanedioate <=> Meso-2,6-Diaminoheptanedioate | cytosol | 5.1.1.7 | dapF [b3809] | -
Diaminopimelate decarboxylase | Meso-2,6-Diaminoheptanedioate + H+ => CO2 + L-Lysine | cytosol | 4.1.1.20 | lysA [b2838] | -
Phospho-L-threonine phosphatase (periplasmic) | H2O + L-Threonine O-3-phosphate => Phosphate + L-Threonine | periplasm | 3.1.3 | aphA [b4055] | -